One subsystem of Generated by homology with MetaCyc database (JunGeng/Microbiota-D3), a genome-scale metabolic model of Streptococcus constellatus subsp. constellatus: 4 reactions and 5 genes.

1. mutarotase;galactose-1-epimerase;Aldose 1-epimerase;aldose-1-epimerase, EC 5.1.3.3
   beta-D-galactopyranose ⇌ alpha-D-galactopyranose  (system)
   Genes: I6J13_RS07445

2. galactokinase, EC 2.7.1.6
   alpha-D-galactopyranose + ATP ⇌ ADP + alpha-D-galactose 1-phosphate + H+  (system)
   Genes: I6J13_RS01455

3. UDP-glucose 4-epimerase;UDP-galactose 4-epimerase;UDP-D-glucose/UDP-D-galactose 4-epimerase;UDP-glucose-4-epimerase, EC 5.1.3.2
   UDP-alpha-D-glucose ⇌ UDP-alpha-D-galactose  (system)
   Genes: galE or galE

4. phosphoglucomutase;alpha-phosphoglucomutase, EC 5.4.2.2
   alpha-D-glucopyranose 1-phosphate ⇌ D-glucose-6-phosphate  (system)
   Genes: I6J13_RS00945 or I6J13_RS01315

Subsystem: D-galactose degradation I (Leloir pathway)